One subsystem of Model Exported from COBRA Toolbox (emilpaulitz/PCM), a genome-scale metabolic model of an organism or community that the file does not name: 7 reactions and 107 genes (part 11 of 19).

(continued) ATTaz_0_2G13910 and ATTaz_0_2G29660 and ATTaz_0_2G29860 and ATTaz_0_3G30370 and ATTaz_0_3G46400 and ATTaz_0_4G28460 and AtCg00070 and AtCg00080 and AtCg00220 and AtCg00300 and AtCg00550 and AtCg00560 and AtCg00570 and AtCg00580 and AtCg00690 and AtCg00700) or (ATTaz_0_CG10310 and ATTaz_0_CG10360 and ATTaz_0_CG10990 and ATTaz_0_CG11000 and ATTaz_0_CG11200 and ATTaz_0_1G42060 and ATTaz_0_1G59500 and ATTaz_0_1G70150 and ATTaz_0_2G13910 and ATTaz_0_2G29660 and ATTaz_0_2G29860 and ATTaz_0_3G30370 and ATTaz_0_3G46400 and ATTaz_0_4G28460 and AtCg00070 and AtCg00080 and AtCg00220 and AtCg00300 and AtCg00550 and AtCg00560 and AtCg00570 and AtCg00580 and AtCg00690 and AtCg00700) or (ATTaz_0_CG10310 and ATTaz_0_CG10360 and ATTaz_0_CG10850 and ATTaz_0_CG11080 and ATTaz_0_CG11200 and ATTaz_0_1G42060 and ATTaz_0_1G59500 and ATTaz_0_1G70150 and ATTaz_0_2G13910 and ATTaz_0_2G29660 and ATTaz_0_2G29860 and ATTaz_0_3G30370 and ATTaz_0_3G46400 and ATTaz_0_4G28460 and AtCg00070 and AtCg00080 and AtCg00220 and AtCg00300 and AtCg00550 and AtCg00560 and AtCg00570 and AtCg00580 and AtCg00690 and AtCg00700) or (ATTaz_0_CG10250 and ATTaz_0_CG10360 and ATTaz_0_CG10990 and ATTaz_0_CG11000 and ATTaz_0_CG11200 and ATTaz_0_1G42060 and ATTaz_0_1G59500 and ATTaz_0_1G70150 and ATTaz_0_2G13910 and ATTaz_0_2G29660 and ATTaz_0_2G29860 and ATTaz_0_3G30370 and ATTaz_0_3G46400 and ATTaz_0_4G28460 and AtCg00070 and AtCg00080 and AtCg00220 and AtCg00300 and AtCg00550 and AtCg00560 and AtCg00570 and AtCg00580 and AtCg00690 and AtCg00700) or (ATTaz_0_CG10250 and ATTaz_0_CG10360 and ATTaz_0_CG10850 and ATTaz_0_CG11080 and ATTaz_0_CG11200 and ATTaz_0_1G42060 and ATTaz_0_1G59500 and ATTaz_0_1G70150 and ATTaz_0_2G13910 and ATTaz_0_2G29660 and ATTaz_0_2G29860 and ATTaz_0_3G30370 and ATTaz_0_3G46400 and ATTaz_0_4G28460 and AtCg00070 and AtCg00080 and AtCg00220 and AtCg00300 and AtCg00550 and AtCg00560 and AtCg00570 and AtCg00580 and AtCg00690 and AtCg00700) or (ATTaz_0_CG10310 and ATTaz_0_CG10360 and ATTaz_0_CG10860 and ATTaz_0_CG10990 and ATTaz_0_CG11200 and ATTaz_0_1G42060 and ATTaz_0_1G59500 and ATTaz_0_1G70150 and ATTaz_0_2G13910 and ATTaz_0_2G29660 and ATTaz_0_2G29860 and ATTaz_0_3G30370 and ATTaz_0_3G46400 and ATTaz_0_4G28460 and AtCg00070 and AtCg00080 and AtCg00220 and AtCg00300 and AtCg00550 and AtCg00560 and AtCg00570 and AtCg00580 and AtCg00690 and AtCg00700) or (ATTaz_0_CG10310 and ATTaz_0_CG10360 and ATTaz_0_CG10850 and ATTaz_0_CG11000 and ATTaz_0_CG11200 and ATTaz_0_1G42060 and ATTaz_0_1G59500 and ATTaz_0_1G70150 and ATTaz_0_2G13910 and ATTaz_0_2G29660 and ATTaz_0_2G29860 and ATTaz_0_3G30370 and ATTaz_0_3G46400 and ATTaz_0_4G28460 and AtCg00070 and AtCg00080 and AtCg00220 and AtCg00300 and AtCg00550 and AtCg00560 and AtCg00570 and AtCg00580 and AtCg00690 and AtCg00700) or (ATTaz_0_CG10250 and ATTaz_0_CG10360 and ATTaz_0_CG10860 and ATTaz_0_CG10990 and ATTaz_0_CG11200 and ATTaz_0_1G42060 and ATTaz_0_1G59500 and ATTaz_0_1G70150 and ATTaz_0_2G13910 and ATTaz_0_2G29660 and ATTaz_0_2G29860 and ATTaz_0_3G30370 and ATTaz_0_3G46400 and ATTaz_0_4G28460 and AtCg00070 and AtCg00080 and AtCg00220 and AtCg00300 and AtCg00550 and AtCg00560 and AtCg00570 and AtCg00580 and AtCg00690 and AtCg00700) or (ATTaz_0_CG10250 and ATTaz_0_CG10360 and ATTaz_0_CG10850 and ATTaz_0_CG11000 and ATTaz_0_CG11200 and ATTaz_0_1G42060 and ATTaz_0_1G59500 and ATTaz_0_1G70150 and ATTaz_0_2G13910 and ATTaz_0_2G29660 and ATTaz_0_2G29860 and ATTaz_0_3G30370 and ATTaz_0_3G46400 and ATTaz_0_4G28460 and AtCg00070 and AtCg00080 and AtCg00220 and AtCg00300 and AtCg00550 and AtCg00560 and AtCg00570 and AtCg00580 and AtCg00690 and AtCg00700) or (ATTaz_0_CG10310 and ATTaz_0_CG10360 and ATTaz_0_CG10700 and ATTaz_0_CG11080 and ATTaz_0_CG11200 and ATTaz_0_1G42060 and ATTaz_0_1G59500 and ATTaz_0_1G70150 and ATTaz_0_2G13910 and ATTaz_0_2G29660 and ATTaz_0_2G29860 and ATTaz_0_3G30370 and ATTaz_0_3G46400 and ATTaz_0_4G28460 and AtCg00070 and AtCg00080 and AtCg00220 and AtCg00300 and AtCg00550 and AtCg00560 and AtCg00570 and AtCg00580 and AtCg00690 and AtCg00700) or (ATTaz_0_CG10250 and ATTaz_0_CG10360 and ATTaz_0_CG10700 and ATTaz_0_CG11080 and ATTaz_0_CG11200 and ATTaz_0_1G42060 and ATTaz_0_1G59500 and ATTaz_0_1G70150 and ATTaz_0_2G13910 and ATTaz_0_2G29660 and ATTaz_0_2G29860 and ATTaz_0_3G30370 and ATTaz_0_3G46400 and ATTaz_0_4G28460 and AtCg00070 and AtCg00080 and AtCg00220 and AtCg00300 and AtCg00550 and AtCg00560 and AtCg00570 and AtCg00580 and AtCg00690 and AtCg00700) or (ATTaz_0_CG10310 and ATTaz_0_CG10360 and ATTaz_0_CG10850 and ATTaz_0_CG10860 and ATTaz_0_CG11200 and ATTaz_0_1G42060 and ATTaz_0_1G59500 and ATTaz_0_1G70150 and ATTaz_0_2G13910 and ATTaz_0_2G29660 and ATTaz_0_2G29860 and ATTaz_0_3G30370 and ATTaz_0_3G46400 and ATTaz_0_4G28460 and AtCg00070 and AtCg00080 and AtCg00220 and AtCg00300 and AtCg00550 and AtCg00560 and AtCg00570 and AtCg00580 and AtCg00690 and AtCg00700) or (ATTaz_0_CG10310 and ATTaz_0_CG10360 and ATTaz_0_CG10710 and ATTaz_0_CG10990 and ATTaz_0_CG11200 and ATTaz_0_1G42060 and ATTaz_0_1G59500 and ATTaz_0_1G70150 and ATTaz_0_2G13910 and ATTaz_0_2G29660 and ATTaz_0_2G29860 and ATTaz_0_3G30370 and ATTaz_0_3G46400 and ATTaz_0_4G28460 and AtCg00070 and AtCg00080 and AtCg00220 and AtCg00300 and AtCg00550 and AtCg00560 and AtCg00570 and AtCg00580 and AtCg00690 and AtCg00700) or (ATTaz_0_CG10310 and ATTaz_0_CG10360 and ATTaz_0_CG10700 and ATTaz_0_CG11000 and ATTaz_0_CG11200 and ATTaz_0_1G42060 and ATTaz_0_1G59500 and ATTaz_0_1G70150 and ATTaz_0_2G13910 and ATTaz_0_2G29660 and ATTaz_0_2G29860 and ATTaz_0_3G30370 and ATTaz_0_3G46400 and ATTaz_0_4G28460 and AtCg00070 and AtCg00080 and AtCg00220 and AtCg00300 and AtCg00550 and AtCg00560 and AtCg00570 and AtCg00580 and AtCg00690 and AtCg00700) or (ATTaz_0_CG10250 and ATTaz_0_CG10360 and ATTaz_0_CG10850 and ATTaz_0_CG10860 and ATTaz_0_CG11200 and ATTaz_0_1G42060 and ATTaz_0_1G59500 and ATTaz_0_1G70150 and ATTaz_0_2G13910 and ATTaz_0_2G29660 and ATTaz_0_2G29860 and ATTaz_0_3G30370 and ATTaz_0_3G46400 and ATTaz_0_4G28460 and AtCg00070 and AtCg00080 and AtCg00220 and AtCg00300 and AtCg00550 and AtCg00560 and AtCg00570 and AtCg00580 and AtCg00690 and AtCg00700) or (ATTaz_0_CG10310 and ATTaz_0_CG10360 and ATTaz_0_CG10560 and ATTaz_0_CG11080 and ATTaz_0_CG11200 and ATTaz_0_1G42060 and ATTaz_0_1G59500 and ATTaz_0_1G70150 and ATTaz_0_2G13910 and ATTaz_0_2G29660 and ATTaz_0_2G29860 and ATTaz_0_3G30370 and ATTaz_0_3G46400 and ATTaz_0_4G28460 and AtCg00070 and AtCg00080 and AtCg00220 and AtCg00300 and AtCg00550 and AtCg00560 and AtCg00570 and AtCg00580 and AtCg00690 and AtCg00700) or (ATTaz_0_CG10250 and ATTaz_0_CG10360 and ATTaz_0_CG10710 and ATTaz_0_CG10990 and ATTaz_0_CG11200 and ATTaz_0_1G42060 and ATTaz_0_1G59500 and ATTaz_0_1G70150 and ATTaz_0_2G13910 and ATTaz_0_2G29660 and ATTaz_0_2G29860 and ATTaz_0_3G30370 and ATTaz_0_3G46400 and ATTaz_0_4G28460 and AtCg00070 and AtCg00080 and AtCg00220 and AtCg00300 and AtCg00550 and AtCg00560 and AtCg00570 and AtCg00580 and AtCg00690 and AtCg00700) or (ATTaz_0_CG10250 and ATTaz_0_CG10360 and ATTaz_0_CG10700 and ATTaz_0_CG11000 and ATTaz_0_CG11200 and ATTaz_0_1G42060 and ATTaz_0_1G59500 and ATTaz_0_1G70150 and ATTaz_0_2G13910 and ATTaz_0_2G29660 and ATTaz_0_2G29860 and ATTaz_0_3G30370 and ATTaz_0_3G46400 and ATTaz_0_4G28460 and AtCg00070 and AtCg00080 and AtCg00220 and AtCg00300 and AtCg00550 and AtCg00560 and AtCg00570 and AtCg00580 and AtCg00690 and AtCg00700) or (ATTaz_0_CG10250 and ATTaz_0_CG10360 and ATTaz_0_CG10560 and ATTaz_0_CG11080 and ATTaz_0_CG11200 and ATTaz_0_1G42060 and ATTaz_0_1G59500 and ATTaz_0_1G70150 and ATTaz_0_2G13910 and ATTaz_0_2G29660 and ATTaz_0_2G29860 and ATTaz_0_3G30370 and ATTaz_0_3G46400 and ATTaz_0_4G28460 and AtCg00070 and AtCg00080 and AtCg00220 and AtCg00300 and AtCg00550 and AtCg00560 and AtCg00570 and AtCg00580 and AtCg00690 and AtCg00700) or (ATTaz_0_CG10310 and ATTaz_0_CG10360 and ATTaz_0_CG10710 and ATTaz_0_CG10850 and ATTaz_0_CG11200 and ATTaz_0_1G42060 and ATTaz_0_1G59500 and ATTaz_0_1G70150 and ATTaz_0_2G13910 and ATTaz_0_2G29660 and ATTaz_0_2G29860 and ATTaz_0_3G30370 and ATTaz_0_3G46400 and ATTaz_0_4G28460 and AtCg00070 and AtCg00080 and AtCg00220 and AtCg00300 and AtCg00550 and AtCg00560 and AtCg00570 and AtCg00580 and AtCg00690 and AtCg00700) or (ATTaz_0_CG10310 and ATTaz_0_CG10360 and ATTaz_0_CG10700 and ATTaz_0_CG10860 and ATTaz_0_CG11200 and ATTaz_0_1G42060 and ATTaz_0_1G59500 and ATTaz_0_1G70150 and ATTaz_0_2G13910 and ATTaz_0_2G29660 and ATTaz_0_2G29860 and ATTaz_0_3G30370 and ATTaz_0_3G46400 and ATTaz_0_4G28460 and AtCg00070 and AtCg00080 and AtCg00220 and AtCg00300 and AtCg00550 and AtCg00560 and AtCg00570 and AtCg00580 and AtCg00690 and AtCg00700) or (ATTaz_0_CG10310 and ATTaz_0_CG10360 and ATTaz_0_CG10570 and ATTaz_0_CG10990 and ATTaz_0_CG11200 and ATTaz_0_1G42060 and ATTaz_0_1G59500 and ATTaz_0_1G70150 and ATTaz_0_2G13910 and ATTaz_0_2G29660 and ATTaz_0_2G29860 and ATTaz_0_3G30370 and ATTaz_0_3G46400 and ATTaz_0_4G28460 and AtCg00070 and AtCg00080 and AtCg00220 and AtCg00300 and AtCg00550 and AtCg00560 and AtCg00570 and AtCg00580 and AtCg00690 and AtCg00700) or (ATTaz_0_CG10310 and ATTaz_0_CG10360 and ATTaz_0_CG10560 and ATTaz_0_CG11000 and ATTaz_0_CG11200 and ATTaz_0_1G42060 and ATTaz_0_1G59500 and ATTaz_0_1G70150 and ATTaz_0_2G13910 and ATTaz_0_2G29660 and ATTaz_0_2G29860 and ATTaz_0_3G30370 and ATTaz_0_3G46400 and ATTaz_0_4G28460 and AtCg00070 and AtCg00080 and AtCg00220 and AtCg00300 and AtCg00550 and AtCg00560 and AtCg00570 and AtCg00580 and AtCg00690 and AtCg00700) or (ATTaz_0_CG10250 and ATTaz_0_CG10360 and ATTaz_0_CG10710 and ATTaz_0_CG10850 and ATTaz_0_CG11200 and ATTaz_0_1G42060 and ATTaz_0_1G59500 and ATTaz_0_1G70150 and ATTaz_0_2G13910 and ATTaz_0_2G29660 and ATTaz_0_2G29860 and ATTaz_0_3G30370 and ATTaz_0_3G46400 and ATTaz_0_4G28460 and AtCg00070 and AtCg00080 and AtCg00220 and AtCg00300 and AtCg00550 and AtCg00560 and AtCg00570 and AtCg00580 and AtCg00690 and AtCg00700) or (ATTaz_0_CG10250 and ATTaz_0_CG10360 and ATTaz_0_CG10700 and ATTaz_0_CG10860 and ATTaz_0_CG11200 and ATTaz_0_1G42060 and ATTaz_0_1G59500 and ATTaz_0_1G70150 and ATTaz_0_2G13910 and ATTaz_0_2G29660 and ATTaz_0_2G29860 and ATTaz_0_3G30370 and ATTaz_0_3G46400 and ATTaz_0_4G28460 and AtCg00070 and AtCg00080 and AtCg00220 and AtCg00300 and AtCg00550 and AtCg00560 and AtCg00570 and AtCg00580 and AtCg00690 and AtCg00700) or (ATTaz_0_CG10250 and ATTaz_0_CG10360 and ATTaz_0_CG10570 and ATTaz_0_CG10990 and ATTaz_0_CG11200 and ATTaz_0_1G42060 and ATTaz_0_1G59500 and ATTaz_0_1G70150 and ATTaz_0_2G13910 and ATTaz_0_2G29660 and ATTaz_0_2G29860 and ATTaz_0_3G30370 and ATTaz_0_3G46400 and ATTaz_0_4G28460 and AtCg00070 and AtCg00080 and AtCg00220 and AtCg00300 and AtCg00550 and AtCg00560 and AtCg00570 and AtCg00580 and AtCg00690 and AtCg00700) or (ATTaz_0_CG10250 and ATTaz_0_CG10360 and ATTaz_0_CG10560 and ATTaz_0_CG11000 and ATTaz_0_CG11200 and ATTaz_0_1G42060 and ATTaz_0_1G59500 and ATTaz_0_1G70150 and ATTaz_0_2G13910 and ATTaz_0_2G29660 and ATTaz_0_2G29860 and ATTaz_0_3G30370 and ATTaz_0_3G46400 and ATTaz_0_4G28460 and AtCg00070 and AtCg00080 and AtCg00220 and AtCg00300 and AtCg00550 and AtCg00560 and AtCg00570 and AtCg00580 and AtCg00690 and AtCg00700) or (ATTaz_0_CG10310 and ATTaz_0_CG10360 and ATTaz_0_CG10570 and ATTaz_0_CG10850 and ATTaz_0_CG11200 and ATTaz_0_1G42060 and ATTaz_0_1G59500 and ATTaz_0_1G70150 and ATTaz_0_2G13910 and ATTaz_0_2G29660 and ATTaz_0_2G29860 and ATTaz_0_3G30370 and ATTaz_0_3G46400 and ATTaz_0_4G28460 and AtCg00070 and AtCg00080 and AtCg00220 and AtCg00300 and AtCg00550 and AtCg00560 and AtCg00570 and AtCg00580 and AtCg00690 and AtCg00700) or (ATTaz_0_CG10310 and ATTaz_0_CG10360 and ATTaz_0_CG10560 and ATTaz_0_CG10860 and ATTaz_0_CG11200 and ATTaz_0_1G42060 and ATTaz_0_1G59500 and ATTaz_0_1G70150 and ATTaz_0_2G13910 and ATTaz_0_2G29660 and ATTaz_0_2G29860 and ATTaz_0_3G30370 and ATTaz_0_3G46400 and ATTaz_0_4G28460 and AtCg00070 and AtCg00080 and AtCg00220 and AtCg00300 and AtCg00550 and AtCg00560 and AtCg00570 and AtCg00580 and AtCg00690 and AtCg00700) or (ATTaz_0_CG10310 and ATTaz_0_CG10360 and ATTaz_0_CG10700 and ATTaz_0_CG10710 and ATTaz_0_CG11200 and ATTaz_0_1G42060 and ATTaz_0_1G59500 and ATTaz_0_1G70150 and ATTaz_0_2G13910 and ATTaz_0_2G29660 and ATTaz_0_2G29860 and ATTaz_0_3G30370 and ATTaz_0_3G46400 and ATTaz_0_4G28460 and AtCg00070 and AtCg00080 and AtCg00220 and AtCg00300 and AtCg00550 and AtCg00560 and AtCg00570 and AtCg00580 and AtCg00690 and AtCg00700) or (ATTaz_0_CG10250 and ATTaz_0_CG10360 and ATTaz_0_CG10570 and ATTaz_0_CG10850 and ATTaz_0_CG11200 and ATTaz_0_1G42060 and ATTaz_0_1G59500 and ATTaz_0_1G70150 and ATTaz_0_2G13910 and ATTaz_0_2G29660 and ATTaz_0_2G29860 and ATTaz_0_3G30370 and ATTaz_0_3G46400 and ATTaz_0_4G28460 and AtCg00070 and AtCg00080 and AtCg00220 and AtCg00300 and AtCg00550 and AtCg00560 and AtCg00570 and AtCg00580 and AtCg00690 and AtCg00700) or (ATTaz_0_CG10250 and ATTaz_0_CG10360 and ATTaz_0_CG10560 and ATTaz_0_CG10860 and ATTaz_0_CG11200 and ATTaz_0_1G42060 and ATTaz_0_1G59500 and ATTaz_0_1G70150 and ATTaz_0_2G13910 and ATTaz_0_2G29660 and ATTaz_0_2G29860 and ATTaz_0_3G30370 and ATTaz_0_3G46400 and ATTaz_0_4G28460 and AtCg00070 and AtCg00080 and AtCg00220 and AtCg00300 and AtCg00550 and AtCg00560 and AtCg00570 and AtCg00580 and AtCg00690 and AtCg00700) or (ATTaz_0_CG10250 and ATTaz_0_CG10360 and ATTaz_0_CG10700 and ATTaz_0_CG10710 and ATTaz_0_CG11200 and ATTaz_0_1G42060 and ATTaz_0_1G59500 and ATTaz_0_1G70150 and ATTaz_0_2G13910 and ATTaz_0_2G29660 and ATTaz_0_2G29860 and ATTaz_0_3G30370 and ATTaz_0_3G46400 and ATTaz_0_4G28460 and AtCg00070 and AtCg00080 and AtCg00220 and AtCg00300 and AtCg00550 and AtCg00560 and AtCg00570 and AtCg00580 and AtCg00690 and AtCg00700) or (ATTaz_0_CG10310 and ATTaz_0_CG10360 and ATTaz_0_CG10570 and ATTaz_0_CG10700 and ATTaz_0_CG11200 and ATTaz_0_1G42060 and ATTaz_0_1G59500 and ATTaz_0_1G70150 and ATTaz_0_2G13910 and ATTaz_0_2G29660 and ATTaz_0_2G29860 and ATTaz_0_3G30370 and ATTaz_0_3G46400 and ATTaz_0_4G28460 and AtCg00070 and AtCg00080 and AtCg00220 and AtCg00300 and AtCg00550 and AtCg00560 and AtCg00570 and AtCg00580 and AtCg00690 and AtCg00700) or (ATTaz_0_CG10310 and ATTaz_0_CG10360 and ATTaz_0_CG10560 and ATTaz_0_CG10710 and ATTaz_0_CG11200 and ATTaz_0_1G42060 and ATTaz_0_1G59500 and ATTaz_0_1G70150 and ATTaz_0_2G13910 and ATTaz_0_2G29660 and ATTaz_0_2G29860 and ATTaz_0_3G30370 and ATTaz_0_3G46400 and ATTaz_0_4G28460 and AtCg00070 and AtCg00080 and AtCg00220 and AtCg00300 and AtCg00550 and AtCg00560 and AtCg00570 and AtCg00580 and AtCg00690 and AtCg00700) or (ATTaz_0_CG10250 and ATTaz_0_CG10360 and ATTaz_0_CG10570 and ATTaz_0_CG10700 and ATTaz_0_CG11200 and ATTaz_0_1G42060 and ATTaz_0_1G59500 and ATTaz_0_1G70150 and ATTaz_0_2G13910 and ATTaz_0_2G29660 and ATTaz_0_2G29860 and ATTaz_0_3G30370 and ATTaz_0_3G46400 and ATTaz_0_4G28460 and AtCg00070 and AtCg00080 and AtCg00220 and AtCg00300 and AtCg00550 and AtCg00560 and AtCg00570 and AtCg00580 and AtCg00690 and AtCg00700) or (ATTaz_0_CG10250 and ATTaz_0_CG10360 and ATTaz_0_CG10560 and ATTaz_0_CG10710 and ATTaz_0_CG11200 and ATTaz_0_1G42060 and ATTaz_0_1G59500 and ATTaz_0_1G70150 and ATTaz_0_2G13910 and ATTaz_0_2G29660 and ATTaz_0_2G29860 and ATTaz_0_3G30370 and ATTaz_0_3G46400 and ATTaz_0_4G28460 and AtCg00070 and AtCg00080 and AtCg00220 and AtCg00300 and AtCg00550 and AtCg00560 and AtCg00570 and AtCg00580 and AtCg00690 and AtCg00700) or (ATTaz_0_CG10310 and ATTaz_0_CG10360 and ATTaz_0_CG10560 and ATTaz_0_CG10570 and ATTaz_0_CG11200 and ATTaz_0_1G42060 and ATTaz_0_1G59500 and ATTaz_0_1G70150 and ATTaz_0_2G13910 and ATTaz_0_2G29660 and ATTaz_0_2G29860 and ATTaz_0_3G30370 and ATTaz_0_3G46400 and ATTaz_0_4G28460 and AtCg00070 and AtCg00080 and AtCg00220 and AtCg00300 and AtCg00550 and AtCg00560 and AtCg00570 and AtCg00580 and AtCg00690 and AtCg00700) or (ATTaz_0_CG10250 and ATTaz_0_CG10360 and ATTaz_0_CG10560 and ATTaz_0_CG10570 and ATTaz_0_CG11200 and ATTaz_0_1G42060 and ATTaz_0_1G59500 and ATTaz_0_1G70150 and ATTaz_0_2G13910 and ATTaz_0_2G29660 and ATTaz_0_2G29860 and ATTaz_0_3G30370 and ATTaz_0_3G46400 and ATTaz_0_4G28460 and AtCg00070 and AtCg00080 and AtCg00220 and AtCg00300 and AtCg00550 and AtCg00560 and AtCg00570 and AtCg00580 and AtCg00690 and AtCg00700) or (ATTaz_0_CG10190 and ATTaz_0_CG10310 and ATTaz_0_CG10360 and ATTaz_0_CG10990 and ATTaz_0_CG11080 and ATTaz_0_1G42060 and ATTaz_0_1G59500 and ATTaz_0_1G70150 and ATTaz_0_2G13910 and ATTaz_0_2G29660 and ATTaz_0_2G29860 and ATTaz_0_3G30370 and ATTaz_0_3G46400 and ATTaz_0_4G28460 and AtCg00070 and AtCg00080 and AtCg00220 and AtCg00300 and AtCg00550 and AtCg00560 and AtCg00570 and AtCg00580 and AtCg00690 and AtCg00700) or (ATTaz_0_CG10190 and ATTaz_0_CG10250 and ATTaz_0_CG10360 and ATTaz_0_CG10990 and ATTaz_0_CG11080 and ATTaz_0_1G42060 and ATTaz_0_1G59500 and ATTaz_0_1G70150 and ATTaz_0_2G13910 and ATTaz_0_2G29660 and ATTaz_0_2G29860 and ATTaz_0_3G30370 and ATTaz_0_3G46400 and ATTaz_0_4G28460 and AtCg00070 and AtCg00080 and AtCg00220 and AtCg00300 and AtCg00550 and AtCg00560 and AtCg00570 and AtCg00580 and AtCg00690 and AtCg00700) or (ATTaz_0_CG10190 and ATTaz_0_CG10310 and ATTaz_0_CG10360 and ATTaz_0_CG10990 and ATTaz_0_CG11000 and ATTaz_0_1G42060 and ATTaz_0_1G59500 and ATTaz_0_1G70150 and ATTaz_0_2G13910 and ATTaz_0_2G29660 and ATTaz_0_2G29860 and ATTaz_0_3G30370 and ATTaz_0_3G46400 and ATTaz_0_4G28460 and AtCg00070 and AtCg00080 and AtCg00220 and AtCg00300 and AtCg00550 and AtCg00560 and AtCg00570 and AtCg00580 and AtCg00690 and AtCg00700) or (ATTaz_0_CG10110 and ATTaz_0_CG10310 and ATTaz_0_CG10360 and ATTaz_0_CG10990 and ATTaz_0_CG11080 and ATTaz_0_1G42060 and ATTaz_0_1G59500 and ATTaz_0_1G70150 and ATTaz_0_2G13910 and ATTaz_0_2G29660 and ATTaz_0_2G29860 and ATTaz_0_3G30370 and ATTaz_0_3G46400 and ATTaz_0_4G28460 and AtCg00070 and AtCg00080 and AtCg00220 and AtCg00300 and AtCg00550 and AtCg00560 and AtCg00570 and AtCg00580 and AtCg00690 and AtCg00700) or (ATTaz_0_CG10190 and ATTaz_0_CG10310 and ATTaz_0_CG10360 and ATTaz_0_CG10850 and ATTaz_0_CG11080 and ATTaz_0_1G42060 and ATTaz_0_1G59500 and ATTaz_0_1G70150 and ATTaz_0_2G13910 and ATTaz_0_2G29660 and ATTaz_0_2G29860 and ATTaz_0_3G30370 and ATTaz_0_3G46400 and ATTaz_0_4G28460 and AtCg00070 and AtCg00080 and AtCg00220 and AtCg00300 and AtCg00550 and AtCg00560 and AtCg00570 and AtCg00580 and AtCg00690 and AtCg00700) or (ATTaz_0_CG10190 and ATTaz_0_CG10250 and ATTaz_0_CG10360 and ATTaz_0_CG10990 and ATTaz_0_CG11000 and ATTaz_0_1G42060 and ATTaz_0_1G59500 and ATTaz_0_1G70150 and ATTaz_0_2G13910 and ATTaz_0_2G29660 and ATTaz_0_2G29860 and ATTaz_0_3G30370 and ATTaz_0_3G46400 and ATTaz_0_4G28460 and AtCg00070 and AtCg00080 and AtCg00220 and AtCg00300 and AtCg00550 and AtCg00560 and AtCg00570 and AtCg00580 and AtCg00690 and AtCg00700) or (ATTaz_0_CG10110 and ATTaz_0_CG10250 and ATTaz_0_CG10360 and ATTaz_0_CG10990 and ATTaz_0_CG11080 and ATTaz_0_1G42060 and ATTaz_0_1G59500 and ATTaz_0_1G70150 and ATTaz_0_2G13910 and ATTaz_0_2G29660 and ATTaz_0_2G29860 and ATTaz_0_3G30370 and ATTaz_0_3G46400 and ATTaz_0_4G28460 and AtCg00070 and AtCg00080 and AtCg00220 and AtCg00300 and AtCg00550 and AtCg00560 and AtCg00570 and AtCg00580 and AtCg00690 and AtCg00700) or (ATTaz_0_CG10050 and ATTaz_0_CG10310 and ATTaz_0_CG10360 and ATTaz_0_CG10990 and ATTaz_0_CG11080 and ATTaz_0_1G42060 and ATTaz_0_1G59500 and ATTaz_0_1G70150 and ATTaz_0_2G13910 and ATTaz_0_2G29660 and ATTaz_0_2G29860 and ATTaz_0_3G30370 and ATTaz_0_3G46400 and ATTaz_0_4G28460 and AtCg00070 and AtCg00080 and AtCg00220 and AtCg00300 and AtCg00550 and AtCg00560 and AtCg00570 and AtCg00580 and AtCg00690 and AtCg00700) or (ATTaz_0_CG10110 and ATTaz_0_CG10310 and ATTaz_0_CG10360 and ATTaz_0_CG10990 and ATTaz_0_CG11000 and ATTaz_0_1G42060 and ATTaz_0_1G59500 and ATTaz_0_1G70150 and ATTaz_0_2G13910 and ATTaz_0_2G29660 and ATTaz_0_2G29860 and ATTaz_0_3G30370 and ATTaz_0_3G46400 and ATTaz_0_4G28460 and AtCg00070 and AtCg00080 and AtCg00220 and AtCg00300 and AtCg00550 and AtCg00560 and AtCg00570 and AtCg00580 and AtCg00690 and AtCg00700) or (ATTaz_0_CG10190 and ATTaz_0_CG10250 and ATTaz_0_CG10360 and ATTaz_0_CG10850 and ATTaz_0_CG11080 and ATTaz_0_1G42060 and ATTaz_0_1G59500 and ATTaz_0_1G70150 and ATTaz_0_2G13910 and ATTaz_0_2G29660 and ATTaz_0_2G29860 and ATTaz_0_3G30370 and ATTaz_0_3G46400 and ATTaz_0_4G28460 and AtCg00070 and AtCg00080 and AtCg00220 and AtCg00300 and AtCg00550 and AtCg00560 and AtCg00570 and AtCg00580 and AtCg00690 and AtCg00700) or (ATTaz_0_CG10050 and ATTaz_0_CG10250 and ATTaz_0_CG10360 and ATTaz_0_CG10990 and ATTaz_0_CG11080 and ATTaz_0_1G42060 and ATTaz_0_1G59500 and ATTaz_0_1G70150 and ATTaz_0_2G13910 and ATTaz_0_2G29660 and ATTaz_0_2G29860 and ATTaz_0_3G30370 and ATTaz_0_3G46400 and ATTaz_0_4G28460 and AtCg00070 and AtCg00080 and AtCg00220 and AtCg00300 and AtCg00550 and AtCg00560 and AtCg00570 and AtCg00580 and AtCg00690 and AtCg00700) or (ATTaz_0_CG10190 and ATTaz_0_CG10310 and ATTaz_0_CG10360 and ATTaz_0_CG10860 and ATTaz_0_CG10990 and ATTaz_0_1G42060 and ATTaz_0_1G59500 and ATTaz_0_1G70150 and ATTaz_0_2G13910 and ATTaz_0_2G29660 and ATTaz_0_2G29860 and ATTaz_0_3G30370 and ATTaz_0_3G46400 and ATTaz_0_4G28460 and AtCg00070 and AtCg00080 and AtCg00220 and AtCg00300 and AtCg00550 and AtCg00560 and AtCg00570 and AtCg00580 and AtCg00690 and AtCg00700) or (ATTaz_0_CG10190 and ATTaz_0_CG10310 and ATTaz_0_CG10360 and ATTaz_0_CG10850 and ATTaz_0_CG11000 and ATTaz_0_1G42060 and ATTaz_0_1G59500 and ATTaz_0_1G70150 and ATTaz_0_2G13910 and ATTaz_0_2G29660 and ATTaz_0_2G29860 and ATTaz_0_3G30370 and ATTaz_0_3G46400 and ATTaz_0_4G28460 and AtCg00070 and AtCg00080 and AtCg00220 and AtCg00300 and AtCg00550 and AtCg00560 and AtCg00570 and AtCg00580 and AtCg00690 and AtCg00700) or (ATTaz_0_CG10110 and ATTaz_0_CG10310 and ATTaz_0_CG10360 and ATTaz_0_CG10850 and ATTaz_0_CG11080 and ATTaz_0_1G42060 and ATTaz_0_1G59500 and ATTaz_0_1G70150 and ATTaz_0_2G13910 and ATTaz_0_2G29660 and ATTaz_0_2G29860 and ATTaz_0_3G30370 and ATTaz_0_3G46400 and ATTaz_0_4G28460 and AtCg00070 and AtCg00080 and AtCg00220 and AtCg00300 and AtCg00550 and AtCg00560 and AtCg00570 and AtCg00580 and AtCg00690 and AtCg00700) or (ATTaz_0_CG10110 and ATTaz_0_CG10250 and ATTaz_0_CG10360 and ATTaz_0_CG10990 and ATTaz_0_CG11000 and ATTaz_0_1G42060 and ATTaz_0_1G59500 and ATTaz_0_1G70150 and ATTaz_0_2G13910 and ATTaz_0_2G29660 and ATTaz_0_2G29860 and ATTaz_0_3G30370 and ATTaz_0_3G46400 and ATTaz_0_4G28460 and AtCg00070 and AtCg00080 and AtCg00220 and AtCg00300 and AtCg00550 and AtCg00560 and AtCg00570 and AtCg00580 and AtCg00690 and AtCg00700) or (ATTaz_0_CG10050 and ATTaz_0_CG10310 and ATTaz_0_CG10360 and ATTaz_0_CG10990 and ATTaz_0_CG11000 and ATTaz_0_1G42060 and ATTaz_0_1G59500 and ATTaz_0_1G70150 and ATTaz_0_2G13910 and ATTaz_0_2G29660 and ATTaz_0_2G29860 and ATTaz_0_3G30370 and ATTaz_0_3G46400 and ATTaz_0_4G28460 and AtCg00070 and AtCg00080 and AtCg00220 and AtCg00300 and AtCg00550 and AtCg00560 and AtCg00570 and AtCg00580 and AtCg00690 and AtCg00700) or (ATTaz_0_CG10190 and ATTaz_0_CG10250 and ATTaz_0_CG10360 and ATTaz_0_CG10860 and ATTaz_0_CG10990 and ATTaz_0_1G42060 and ATTaz_0_1G59500 and ATTaz_0_1G70150 and ATTaz_0_2G13910 and ATTaz_0_2G29660 and ATTaz_0_2G29860 and ATTaz_0_3G30370 and ATTaz_0_3G46400 and ATTaz_0_4G28460 and AtCg00070 and AtCg00080 and AtCg00220 and AtCg00300 and AtCg00550 and AtCg00560 and AtCg00570 and AtCg00580 and AtCg00690 and AtCg00700) or (ATTaz_0_CG10190 and ATTaz_0_CG10250 and ATTaz_0_CG10360 and ATTaz_0_CG10850 and ATTaz_0_CG11000 and ATTaz_0_1G42060 and ATTaz_0_1G59500 and ATTaz_0_1G70150 and ATTaz_0_2G13910 and ATTaz_0_2G29660 and ATTaz_0_2G29860 and ATTaz_0_3G30370 and ATTaz_0_3G46400 and ATTaz_0_4G28460 and AtCg00070 and AtCg00080 and AtCg00220 and AtCg00300 and AtCg00550 and AtCg00560 and AtCg00570 and AtCg00580 and AtCg00690 and AtCg00700) or (ATTaz_0_CG10110 and ATTaz_0_CG10250 and ATTaz_0_CG10360 and ATTaz_0_CG10850 and ATTaz_0_CG11080 and ATTaz_0_1G42060 and ATTaz_0_1G59500 and ATTaz_0_1G70150 and ATTaz_0_2G13910 and ATTaz_0_2G29660 and ATTaz_0_2G29860 and ATTaz_0_3G30370 and ATTaz_0_3G46400 and ATTaz_0_4G28460 and AtCg00070 and AtCg00080 and AtCg00220 and AtCg00300 and AtCg00550 and AtCg00560 and AtCg00570 and AtCg00580 and AtCg00690 and AtCg00700) or (ATTaz_0_CG10050 and ATTaz_0_CG10310 and ATTaz_0_CG10360 and ATTaz_0_CG10850 and ATTaz_0_CG11080 and ATTaz_0_1G42060 and ATTaz_0_1G59500 and ATTaz_0_1G70150 and ATTaz_0_2G13910 and ATTaz_0_2G29660 and ATTaz_0_2G29860 and ATTaz_0_3G30370 and ATTaz_0_3G46400 and ATTaz_0_4G28460 and AtCg00070 and AtCg00080 and AtCg00220 and AtCg00300 and AtCg00550 and AtCg00560 and AtCg00570 and AtCg00580 and AtCg00690 and AtCg00700) or (ATTaz_0_CG10050 and ATTaz_0_CG10250 and ATTaz_0_CG10360 and ATTaz_0_CG10990 and ATTaz_0_CG11000 and ATTaz_0_1G42060 and ATTaz_0_1G59500 and ATTaz_0_1G70150 and ATTaz_0_2G13910 and ATTaz_0_2G29660 and ATTaz_0_2G29860 and ATTaz_0_3G30370 and ATTaz_0_3G46400 and ATTaz_0_4G28460 and AtCg00070 and AtCg00080 and AtCg00220 and AtCg00300 and AtCg00550 and AtCg00560 and AtCg00570 and AtCg00580 and AtCg00690 and AtCg00700) or (ATTaz_0_CG10190 and ATTaz_0_CG10310 and ATTaz_0_CG10360 and ATTaz_0_CG10700 and ATTaz_0_CG11080 and ATTaz_0_1G42060 and ATTaz_0_1G59500 and ATTaz_0_1G70150 and ATTaz_0_2G13910 and ATTaz_0_2G29660 and ATTaz_0_2G29860 and ATTaz_0_3G30370 and ATTaz_0_3G46400 and ATTaz_0_4G28460 and AtCg00070 and AtCg00080 and AtCg00220 and AtCg00300 and AtCg00550 and AtCg00560 and AtCg00570 and AtCg00580 and AtCg00690 and AtCg00700) or (ATTaz_0_CG10110 and ATTaz_0_CG10310 and ATTaz_0_CG10360 and ATTaz_0_CG10860 and ATTaz_0_CG10990 and ATTaz_0_1G42060 and ATTaz_0_1G59500 and ATTaz_0_1G70150 and ATTaz_0_2G13910 and ATTaz_0_2G29660 and ATTaz_0_2G29860 and ATTaz_0_3G30370 and ATTaz_0_3G46400 and ATTaz_0_4G28460 and AtCg00070 and AtCg00080 and AtCg00220 and AtCg00300 and AtCg00550 and AtCg00560 and AtCg00570 and AtCg00580 and AtCg00690 and AtCg00700) or (ATTaz_0_CG10110 and ATTaz_0_CG10310 and ATTaz_0_CG10360 and ATTaz_0_CG10850 and ATTaz_0_CG11000 and ATTaz_0_1G42060 and ATTaz_0_1G59500 and ATTaz_0_1G70150 and ATTaz_0_2G13910 and ATTaz_0_2G29660 and ATTaz_0_2G29860 and ATTaz_0_3G30370 and ATTaz_0_3G46400 and ATTaz_0_4G28460 and AtCg00070 and AtCg00080 and AtCg00220 and AtCg00300 and AtCg00550 and AtCg00560 and AtCg00570 and AtCg00580 and AtCg00690 and AtCg00700) or (ATTaz_0_CG10050 and ATTaz_0_CG10250 and ATTaz_0_CG10360 and ATTaz_0_CG10850 and ATTaz_0_CG11080 and ATTaz_0_1G42060 and ATTaz_0_1G59500 and ATTaz_0_1G70150 and ATTaz_0_2G13910 and ATTaz_0_2G29660 and ATTaz_0_2G29860 and ATTaz_0_3G30370 and ATTaz_0_3G46400 and ATTaz_0_4G28460 and AtCg00070 and AtCg00080 and AtCg00220 and AtCg00300 and AtCg00550 and AtCg00560 and AtCg00570 and AtCg00580 and AtCg00690 and AtCg00700) or (ATTaz_0_CG10190 and ATTaz_0_CG10250 and ATTaz_0_CG10360 and ATTaz_0_CG10700 and ATTaz_0_CG11080 and ATTaz_0_1G42060 and ATTaz_0_1G59500 and ATTaz_0_1G70150 and ATTaz_0_2G13910 and ATTaz_0_2G29660 and ATTaz_0_2G29860 and ATTaz_0_3G30370 and ATTaz_0_3G46400 and ATTaz_0_4G28460 and AtCg00070 and AtCg00080 and AtCg00220 and AtCg00300 and AtCg00550 and AtCg00560 and AtCg00570 and AtCg00580 and AtCg00690 and AtCg00700) or (ATTaz_0_CG10190 and ATTaz_0_CG10310 and ATTaz_0_CG10360 and ATTaz_0_CG10850 and ATTaz_0_CG10860 and ATTaz_0_1G42060 and ATTaz_0_1G59500 and ATTaz_0_1G70150 and ATTaz_0_2G13910 and ATTaz_0_2G29660 and ATTaz_0_2G29860 and ATTaz_0_3G30370 and ATTaz_0_3G46400 and ATTaz_0_4G28460 and AtCg00070 and AtCg00080 and AtCg00220 and AtCg00300 and AtCg00550 and AtCg00560 and AtCg00570 and AtCg00580 and AtCg00690 and AtCg00700) or (ATTaz_0_CG10110 and ATTaz_0_CG10250 and ATTaz_0_CG10360 and ATTaz_0_CG10860 and ATTaz_0_CG10990 and ATTaz_0_1G42060 and ATTaz_0_1G59500 and ATTaz_0_1G70150 and ATTaz_0_2G13910 and ATTaz_0_2G29660 and ATTaz_0_2G29860 and ATTaz_0_3G30370 and ATTaz_0_3G46400 and ATTaz_0_4G28460 and AtCg00070 and AtCg00080 and AtCg00220 and AtCg00300 and AtCg00550 and AtCg00560 and AtCg00570 and AtCg00580 and AtCg00690 and AtCg00700) or (ATTaz_0_CG10110 and ATTaz_0_CG10250 and ATTaz_0_CG10360 and ATTaz_0_CG10850 and ATTaz_0_CG11000 and ATTaz_0_1G42060 and ATTaz_0_1G59500 and ATTaz_0_1G70150 and ATTaz_0_2G13910 and ATTaz_0_2G29660 and ATTaz_0_2G29860 and ATTaz_0_3G30370 and ATTaz_0_3G46400 and ATTaz_0_4G28460 and AtCg00070 and AtCg00080 and AtCg00220 and AtCg00300 and AtCg00550 and AtCg00560 and AtCg00570 and AtCg00580 and AtCg00690 and AtCg00700) or (ATTaz_0_CG10050 and ATTaz_0_CG10310 and ATTaz_0_CG10360 and ATTaz_0_CG10860 and ATTaz_0_CG10990 and ATTaz_0_1G42060 and ATTaz_0_1G59500 and ATTaz_0_1G70150 and ATTaz_0_2G13910 and ATTaz_0_2G29660 and ATTaz_0_2G29860 and ATTaz_0_3G30370 and ATTaz_0_3G46400 and ATTaz_0_4G28460 and AtCg00070 and AtCg00080 and AtCg00220 and AtCg00300 and AtCg00550 and AtCg00560 and AtCg00570 and AtCg00580 and AtCg00690 and AtCg00700) or (ATTaz_0_CG10050 and ATTaz_0_CG10310 and ATTaz_0_CG10360 and ATTaz_0_CG10850 and ATTaz_0_CG11000 and ATTaz_0_1G42060 and ATTaz_0_1G59500 and ATTaz_0_1G70150 and ATTaz_0_2G13910 and ATTaz_0_2G29660 and ATTaz_0_2G29860 and ATTaz_0_3G30370 and ATTaz_0_3G46400 and ATTaz_0_4G28460 and AtCg00070 and AtCg00080 and AtCg00220 and AtCg00300 and AtCg00550 and AtCg00560 and AtCg00570 and AtCg00580 and AtCg00690 and AtCg00700) or (ATTaz_0_CG10190 and ATTaz_0_CG10310 and ATTaz_0_CG10360 and ATTaz_0_CG10710 and ATTaz_0_CG10990 and ATTaz_0_1G42060 and ATTaz_0_1G59500 and ATTaz_0_1G70150 and ATTaz_0_2G13910 and ATTaz_0_2G29660 and ATTaz_0_2G29860 and ATTaz_0_3G30370 and ATTaz_0_3G46400 and ATTaz_0_4G28460 and AtCg00070 and AtCg00080 and AtCg00220 and AtCg00300 and AtCg00550 and AtCg00560 and AtCg00570 and AtCg00580 and AtCg00690 and AtCg00700) or (ATTaz_0_CG10190 and ATTaz_0_CG10310 and ATTaz_0_CG10360 and ATTaz_0_CG10700 and ATTaz_0_CG11000 and ATTaz_0_1G42060 and ATTaz_0_1G59500 and ATTaz_0_1G70150 and ATTaz_0_2G13910 and ATTaz_0_2G29660 and ATTaz_0_2G29860 and ATTaz_0_3G30370 and ATTaz_0_3G46400

Subsystem: Lightreactions